GCA_001729785.1 (dienerlab/2026_strain_course): vanillin and vanillate degradation I
Organism: an organism or community that the file does not name
3 reactions and 11 genes.

- H2O + NAD + Vanillin → 2 H+ + NADH + Vanillate in the cytosol. vanillin:NAD oxidoreductase (EC 1.2.1.67), encoded by CP017183_1_1105 or CP017183_1_2023 or CP017183_1_2067 or CP017183_1_2127 or CP017183_1_2278 or CP017183_1_3573 or CP017183_1_3857 or CP017183_1_4143 or CP017183_1_558 or CP017183_1_567 or CP017183_1_582. KEGG R05699; MetaNetX MNXR105208.
- NAD + D-glucose-6-phosphate → H+ + NADH + 6-phospho-D-glucono-1-5-lactone in the cytosol. G6PDH1 (EC 1.2.1.67), encoded by CP017183_1_1105 or CP017183_1_2023 or CP017183_1_2067 or CP017183_1_3573 or CP017183_1_3857 or CP017183_1_582. KEGG R10520; MetaNetX MNXR99906.
- H2O + NAD + Protocatechualdehyde ⇌ H+ + NADH + Protocatechuate in the cytosol. Vanillin: NAD oxidoreductase (34dhbald) (EC 1.2.1.67), encoded by CP017183_1_1105 or CP017183_1_2023 or CP017183_1_2067 or CP017183_1_2127 or CP017183_1_2278 or CP017183_1_3573 or CP017183_1_3857 or CP017183_1_4143 or CP017183_1_558 or CP017183_1_567 or CP017183_1_582.